Biosynthesis of secondary metabolites in Saccharomyces cerevisiae S288C (part 2 of 4)
Subsystem of The Consensus Genome-Scale Metabolic Model of Yeast (hongzhonglu/Unified_Yeast_GEMs_Database), a genome-scale metabolic model of Saccharomyces cerevisiae S288C. It holds 684 reactions and 565 genes.

163. transketolase 2, EC 2.2.1.1
   D-erythrose 4-phosphate + D-xylulose 5-phosphate <=> D-fructose 6-phosphate + glyceraldehyde 3-phosphate  (cytoplasm)
   Genes: TKL2

164. glucose-6-phosphate isomerase, EC 5.3.1.9
   D-glucose 6-phosphate <=> D-fructose 6-phosphate  (cytoplasm)
   Genes: PGI1

165. mannose-6-phosphate isomerase, EC 5.3.1.8
   D-mannose 6-phosphate <=> D-fructose 6-phosphate  (cytoplasm)
   Genes: PMI40

166. phosphofructokinase, EC 2.7.1.11
   ATP + D-fructose 6-phosphate => ADP + D-fructose 1,6-bisphosphate + H+  (cytoplasm)
   Genes: PFK1

167. fructose-bisphosphatase, EC 3.1.3.11
   D-fructose 1,6-bisphosphate + H2O => D-fructose 6-phosphate + phosphate  (cytoplasm)
   Genes: FBP1

168. glyceraldehyde-3-phosphate dehydrogenase, EC 1.2.1.12
   glyceraldehyde 3-phosphate + NAD + phosphate <=> 1,3-bisphospho-D-glycerate + H+ + NADH  (cytoplasm)
   Genes: TDH2

169. diphosphoglyceromutase, EC 5.4.2.11
   1,3-bisphospho-D-glycerate <=> 2,3-bisphospho-D-glyceric acid + H+  (cytoplasm)
   Genes: GPM1

170. phosphoglycerate kinase, EC 2.7.2.3
   1,3-bisphospho-D-glycerate + ADP <=> 3-phosphonato-D-glycerate(3-) + ATP  (cytoplasm)
   Genes: PGK1

171. phosphoglycerate mutase, EC 5.4.2.11
   3-phosphonato-D-glycerate(3-) <=> 2-phospho-D-glyceric acid  (cytoplasm)
   Genes: YOR283W or GPM1

172. "D-phosphoglycerate 2,3-phosphomutase", EC 5.4.2.1, 5.4.2.11, 5.4.2.12
   2-phospho-D-glyceric acid <=> 3-phosphonato-D-glycerate(3-)  (cytoplasm)
   Genes: Lipomyces_starkeyi@Seq_2577

173. transketolase 1, EC 2.2.1.1
   D-xylulose 5-phosphate + ribose-5-phosphate <=> glyceraldehyde 3-phosphate + sedoheptulose 7-phosphate  (cytoplasm)
   Genes: TKL2

174. triose-phosphate isomerase, EC 5.3.1.1
   dihydroxyacetone phosphate <=> glyceraldehyde 3-phosphate  (cytoplasm)
   Genes: TPI1

175. phosphofructokinase (s7p), EC 2.7.1.11
   ATP + sedoheptulose 7-phosphate => ADP + H+ + sedoheptulose 1,7-bisphosphate  (cytoplasm)
   Genes: PFK1

176. sedoheptulose bisphosphatase, EC 3.1.3.37
   sedoheptulose 1,7-bisphosphate => phosphate + sedoheptulose 7-phosphate  (cytoplasm)
   Genes: SHB17

177. L-tryptophan decarboxy-lyase, EC 4.1.1.28
   H+ + L-tryptophan => CO2 + tryptamine  (cytoplasm)
   Genes: Lipomyces_starkeyi@Seq_3777 or Fusarium_graminearum@Seq_7817 or Fusarium_graminearum@Seq_13318

178. ATP phosphoribosyltransferase, EC 2.4.2.17
   ATP + PRPP => 5-phosphoribosyl-ATP + diphosphate  (cytoplasm)
   Genes: HIS1

179. phosphoribosyl-ATP pyrophosphatase, EC 1.1.1.23, 3.5.4.19, 3.6.1.31
   5-phosphoribosyl-ATP + H2O => 1-(5-phosphoribosyl)-5'-AMP + diphosphate + H+  (cytoplasm)
   Genes: HIS4

180. phosphoribosyl-AMP cyclohydrolase, EC 1.1.1.23, 3.5.4.19, 3.6.1.31
   1-(5-phosphoribosyl)-5'-AMP + H2O => 1-(5-phospho-D-ribosyl)-5-[(5-phospho-D-ribosylamino)methylideneamino]imidazole-4-carboxamide  (cytoplasm)
   Genes: HIS4

181. 1-(5-phosphoribosyl)-5-[(5-phosphoribosylamino)methylideneamino)imidazole-4-carboxamide isomerase, EC 5.3.1.16
   1-(5-phospho-D-ribosyl)-5-[(5-phospho-D-ribosylamino)methylideneamino]imidazole-4-carboxamide => 5-[(5-phospho-1-deoxy-D-ribulos-1-ylamino)methylideneamino]-1-(5-phospho-D-ribosyl)imidazole-4-carboxamide  (cytoplasm)
   Genes: HIS6

182. Imidazole-glycerol-3-phosphate synthase, EC 2.4.2.-, 4.1.3.-
   5-[(5-phospho-1-deoxy-D-ribulos-1-ylamino)methylideneamino]-1-(5-phospho-D-ribosyl)imidazole-4-carboxamide + L-glutamine => AICAR + D-erythro-1-(imidazol-4-yl)glycerol 3-phosphate + H+ + L-glutamate  (cytoplasm)
   Genes: HIS7

183. imidazoleglycerol-phosphate dehydratase, EC 4.2.1.19
   D-erythro-1-(imidazol-4-yl)glycerol 3-phosphate => 3-(imidazol-4-yl)-2-oxopropyl dihydrogen phosphate + H2O  (cytoplasm)
   Genes: HIS3

184. guanine phosphoribosyltransferase, EC 2.4.2.8
   guanine + PRPP => diphosphate + GMP  (cytoplasm)
   Genes: HPT1

185. hypoxanthine phosphoribosyltransferase (Hypoxanthine), EC 2.4.2.8
   hypoxanthine + PRPP => diphosphate + IMP  (cytoplasm)
   Genes: HPT1

186. phosphoribosylpyrophosphate amidotransferase, EC 2.4.2.14
   H2O + L-glutamine + PRPP => 5-phosphoribosylamine + diphosphate + L-glutamate  (cytoplasm)
   Genes: ADE4

187. ribulose 5-phosphate 3-epimerase, EC 5.1.3.1
   D-ribulose 5-phosphate <=> D-xylulose 5-phosphate  (cytoplasm)
   Genes: RPE1

188. 6-phospho-D-gluconate:D+ 2-oxidoreductase (decarboxylating), EC 1.1.1.343, 1.1.1.351
   6-phospho-D-gluconate + NAD => CO2 + D-ribulose 5-phosphate + NADH  (cytoplasm)
   Genes: yHMPu5000034631_Martiniozyma_abiesophila@Seq_8212 or Metschnikowia_mauinuiana@Seq_1166 or yHMPu5000035684_Kloeckera_hatyaiensis@Seq_2575 or Metschnikowia_santaceciliae@Seq_821 or Metschnikowia_cerradonensis@Seq_557 or Saitoella_complicata@Seq_1191 or yHMPu5000035274_Wickerhamomyces_alni@Seq_4229

189. "ent-Kaur-16-ene,[reduced DPH---hemoprotein reductase]:oxygen oxidoreductase (hydroxylating)", EC 1.14.13.78
   H+ + NADPH + oxygen + Kaur-16-en-18-ol => 2 H2O + NADP(+) + Kaur-16-en-18-al  (cytoplasm)
   Genes: Aspergillus_nidulans@Seq_8578 or Aspergillus_nidulans@Seq_4230 or Botrytis_cinerea@Seq_14243 or Fusarium_graminearum@Seq_9660 or Aspergillus_nidulans@Seq_6050 or Fusarium_graminearum@Seq_8229 or Fusarium_graminearum@Seq_10270 or Aspergillus_nidulans@Seq_65 or Aspergillus_nidulans@Seq_67 or Fusarium_graminearum@Seq_714 or Aspergillus_nidulans@Seq_6622 or Stagonospora_nodorum@Seq_4785 or Fusarium_graminearum@Seq_8050 or Arthrobotrys_oligospora@Seq_8979 or Xylona_heveae@Seq_5608 or Fusarium_graminearum@Seq_8303 or Aspergillus_nidulans@Seq_1151

190. "ent-Kaur-16-ene,[reduced DPH---hemoprotein reductase]:oxygen oxidoreductase (hydroxylating)", EC 1.14.13.78
   NADPH + oxygen + Kaur-16-en-18-al => H2O + NADP(+) + ent-kaur-16-en-19-oate  (cytoplasm)
   Genes: Aspergillus_nidulans@Seq_8578 or Aspergillus_nidulans@Seq_4230 or Botrytis_cinerea@Seq_14243 or Fusarium_graminearum@Seq_9660 or Aspergillus_nidulans@Seq_6050 or Fusarium_graminearum@Seq_8229 or Fusarium_graminearum@Seq_10270 or Aspergillus_nidulans@Seq_65 or Aspergillus_nidulans@Seq_67 or Fusarium_graminearum@Seq_714 or Aspergillus_nidulans@Seq_6622 or Stagonospora_nodorum@Seq_4785 or Fusarium_graminearum@Seq_8050 or Arthrobotrys_oligospora@Seq_8979 or Xylona_heveae@Seq_5608 or Fusarium_graminearum@Seq_8303 or Aspergillus_nidulans@Seq_1151

191. "Geranylgeranyl diphosphate-lyase (fusicocca-2,10(14)-diene-forming)", EC 4.2.3.43
   geranylgeranyl diphosphate => diphosphate + fusicocca-2,10(14)-diene  (cytoplasm)
   Genes: Stagonospora_nodorum@Seq_9613

192. squalene synthase, EC 2.5.1.21
   2 farnesyl diphosphate + H+ + NADPH => 2 diphosphate + NADP(+) + squalene  (cytoplasm)
   Genes: ERG9

193. "(2E,6E)-farnesyl-diphosphate:isopentenyl-diphosphate farnesyltranstransferase (adding 4 isopentenyl units)", EC 2.5.1.30
   farnesyl diphosphate + 4 isopentenyl diphosphate => 4 diphosphate + heptaprenyl diphosphate  (cytoplasm)
   Genes: yHMPu5000034615_Saturnispora_zaruensis@Seq_3517

194. "(2E,6E)-farnesyl-diphosphate:isopentenyl-diphosphate farnesyltranstransferase (adding 7 isopentenyl units)", EC 2.5.1.91
   farnesyl diphosphate + 7 isopentenyl diphosphate => 7 diphosphate + decaprenyl diphosphate  (cytoplasm)
   Genes: Schizosaccharomyces_pombe@Seq_4165

195. isopentenyl-diphosphate D-isomerase, EC 5.3.3.2
   isopentenyl diphosphate <=> prenyl diphosphate(3-)  (cytoplasm)
   Genes: IDI1

196. mevalonate kinase (ctp), EC 2.7.1.36
   (R)-mevalonate + CTP => (R)-5-phosphomevalonic acid + CDP + H+  (cytoplasm)
   Genes: ERG12

197. nucleoside diphosphate kinase, EC 2.7.4.6
   ATP + CDP => ADP + CTP  (cytoplasm)
   Genes: YNK1

198. mevalonate kinase (gtp), EC 2.7.1.36
   (R)-mevalonate + GTP => (R)-5-phosphomevalonic acid + GDP + H+  (cytoplasm)
   Genes: ERG12

199. mevalonate kinase (UTP), EC 2.7.1.36
   (R)-mevalonate + UTP => (R)-5-phosphomevalonic acid + H+ + UDP  (cytoplasm)
   Genes: ERG12

200. acetyl-CoA carboxylase, reaction, EC 6.3.4.14
   acetyl-CoA + ATP + bicarbonate => ADP + H+ + malonyl-CoA + phosphate  (cytoplasm)
   Genes: BPL1 and ACC1

201. malate synthase, EC 2.3.3.9
   acetyl-CoA + glyoxylate + H2O => (S)-malate + CoA + H+  (cytoplasm)
   Genes: MLS1

202. 2-deoxy-D-arabino-heptulosonate 7-phosphate synthetase, EC 2.5.1.54
   D-erythrose 4-phosphate + H2O + phosphoenolpyruvate => 7-phospho-2-dehydro-3-deoxy-D-arabino-heptonic acid + phosphate  (mitochondrion)
   Genes: ARO3 or ARO4

203. 2-hexaprenyl-6-methoxyphenol monooxygenase, EC 1.14.13.-, 2.1.1.114, 2.1.1.201, 2.1.1.64, 2.7.-.-
   2-hexaprenyl-6-methoxyphenol + oxygen => 2-hexaprenyl-6-methoxy-1,4-benzoquinone + H2O  (mitochondrion)
   Genes: COQ4 and COQ8 and COQ6 and COQ9 and COQ5 and COQ3 and CAT5

204. 2-hexaprenyl-6-methoxy-1,4-benzoquinone methyltransferase, EC 1.14.13.-, 2.1.1.114, 2.1.1.201, 2.1.1.64, 2.7.-.-
   2-hexaprenyl-6-methoxy-1,4-benzoquinone + S-adenosyl-L-methionine => 2-hexaprenyl-6-methoxy-3-methyl-1,4-benzoquinone + H+ + S-adenosyl-L-homocysteine  (mitochondrion)
   Genes: COQ4 and COQ8 and COQ6 and COQ9 and COQ5 and COQ3 and CAT5

205. quinone oxidoreductase, EC 1.14.13.-, 2.1.1.114, 2.1.1.201, 2.1.1.64, 2.7.-.-
   2-hexaprenyl-6-methoxy-3-methyl-1,4-benzoquinone + H+ + NADH + oxygen => 2-hexaprenyl-5-hydroxy-6-methoxy-3-methyl-1,4-benzoquinone + H2O + NAD  (mitochondrion)
   Genes: COQ4 and COQ8 and COQ6 and COQ9 and COQ5 and COQ3 and CAT5

206. hexaprenyldihydroxybenzoate methyltransferase, EC 1.14.13.-, 2.1.1.114, 2.1.1.201, 2.1.1.64, 2.7.-.-
   2-hexaprenyl-5-hydroxy-6-methoxy-3-methyl-1,4-benzoquinone + H+ + S-adenosyl-L-methionine => S-adenosyl-L-homocysteine + ubiquinol-6  (mitochondrion)
   Genes: COQ4 and COQ8 and COQ6 and COQ9 and COQ5 and COQ3 and CAT5

207. 2-oxo-4-methyl-3-carboxypentanoate decarboxylation, EC 2.6.1.42
   (2S)-2-isopropyl-3-oxosuccinate + H+ => 4-methyl-2-oxopentanoate + CO2  (mitochondrion)
   Genes: BAT1

208. leucine transaminase, EC 2.6.1.42
   2-oxoglutarate + L-leucine <=> 4-methyl-2-oxopentanoate + L-glutamate  (mitochondrion)
   Genes: BAT1

209. acteylornithine transaminase, EC 2.6.1.11
   2-acetamido-5-oxopentanoate + L-glutamate => 2-oxoglutarate + N(2)-acetyl-L-ornithine  (mitochondrion)
   Genes: ARG8

210. isoleucine transaminase, EC 2.6.1.42
   2-oxoglutarate + L-isoleucine <=> (S)-3-methyl-2-oxopentanoate + L-glutamate  (mitochondrion)
   Genes: BAT1

211. aspartate transaminase, EC 2.6.1.1
   L-glutamate + oxaloacetate => 2-oxoglutarate + L-aspartate  (mitochondrion)
   Genes: AAT1

212. L-erythro-4-hydroxyglutamate:2-oxoglutarate aminotransferase, EC 2.6.1.1
   2-oxoglutarate + erythro-4-hydroxy-L-glutamic acid => 4-hydroxy-2-oxoglutarate + L-glutamate  (mitochondrion)
   Genes: AAT1

213. glutamyl-tRNA synthetase, EC 6.1.1.17
   ATP + L-glutamate + tRNA(Glu) => AMP + diphosphate + Glu-tRNA(Glu)  (mitochondrion)
   Genes: MSE1

214. N-acteylglutamate synthase, EC 2.3.1.1, 2.3.1.35
   acetyl-CoA + L-glutamate <=> CoA + H+ + N-acetyl-L-glutamate  (mitochondrion)
   Genes: ARG2 or ARG7

215. acetylglutamate kinase, EC 1.2.1.38, 2.7.2.8
   ATP + N-acetyl-L-glutamate => ADP + N-acetyl-L-gamma-glutamyl phosphate  (mitochondrion)
   Genes: ARG56

216. N-acetyl-g-glutamyl-phosphate reductase, EC 1.2.1.38, 2.7.2.8
   H+ + N-acetyl-L-gamma-glutamyl phosphate + NADPH => 2-acetamido-5-oxopentanoate + NADP(+) + phosphate  (mitochondrion)
   Genes: ARG56

217. aldehyde dehydrogenase (acetylaldehyde, NADP), EC 1.2.1.5
   acetaldehyde + H2O + NADP(+) => acetate + 2 H+ + NADPH  (mitochondrion)
   Genes: ALD5

218. acetyl-CoA synthetase, EC 6.2.1.1
   acetate + ATP + CoA => acetyl-CoA + AMP + diphosphate  (mitochondrion)
   Genes: ACS1

219. 2-isopropylmalate synthase, EC 2.3.3.13
   3-methyl-2-oxobutanoate + acetyl-CoA + H2O => 2-isopropylmalate + CoA + H+  (mitochondrion)
   Genes: LEU4

220. acetyl-CoA C-acetyltransferase, EC 2.3.1.9
   2 acetyl-CoA <=> acetoacetyl-CoA + CoA  (mitochondrion)
   Genes: ERG10

221. hydroxymethylglutaryl CoA synthase, EC 2.3.3.10
   acetoacetyl-CoA + acetyl-CoA + H2O => 3-hydroxy-3-methylglutaryl-CoA + CoA + H+  (mitochondrion)
   Genes: ERG13

222. acetyl-Coa carboxylase, EC 6.3.4.14, 6.4.1.2
   acetyl-CoA + ATP + bicarbonate => ADP + H+ + malonyl-CoA + phosphate  (mitochondrion)
   Genes: ACC1

223. citrate synthase, EC 2.3.3.1
   acetyl-CoA + H2O + oxaloacetate => citrate + CoA + H+  (mitochondrion)
   Genes: CIT1 or CIT3

224. citrate to cis-aconitate(3-), EC 4.2.1.3
   citrate <=> cis-aconitate + H2O  (mitochondrion)
   Genes: ACO2

225. cis-aconitate(3-) to isocitrate, EC 4.2.1.3
   cis-aconitate + H2O <=> isocitrate  (mitochondrion)
   Genes: ACO2

226. isocitrate dehydrogenase (NAD+), EC 1.1.1.41
   isocitrate + NAD => 2-oxoglutarate + CO2 + NADH  (mitochondrion)
   Genes: IDH1 and IDH2

227. oxoglutarate dehydrogenase (lipoamide), EC 1.2.4.2, 1.8.1.4, 2.3.1.61
   2-oxoglutarate + H+ + lipoamide => CO2 + S(8)-succinyldihydrolipoamide  (mitochondrion)
   Genes: KGD2 and LPD1 and KGD1

228. oxoglutarate dehydrogenase (dihydrolipoamide S-succinyltransferase), EC 1.2.4.2, 1.8.1.4, 2.3.1.61
   CoA + S(8)-succinyldihydrolipoamide => dihydrolipoamide + succinyl-CoA  (mitochondrion)
   Genes: KGD2 and LPD1 and KGD1

229. glycine-cleavage complex (lipoamide), EC 1.2.4.2, 1.4.4.2, 1.8.1.4, 2.1.2.10, 2.3.1.61
   dihydrolipoamide + NAD => H+ + lipoamide + NADH  (mitochondrion)
   Genes: (GCV3 and GCV1 and LPD1 and GCV2) or (KGD2 and LPD1 and KGD1)

230. glycine-cleavage complex (lipoamide), EC 1.4.4.2, 1.8.1.4, 2.1.2.10
   H+ + L-glycine + lipoamide => CO2 + S(8)-aminomethyldihydrolipoamide  (mitochondrion)
   Genes: GCV3 and GCV1 and LPD1 and GCV2

231. glycine-cleavage system (lipoamide), EC 1.4.4.2, 1.8.1.4, 2.1.2.10
   S(8)-aminomethyldihydrolipoamide + THF => 5,10-methylenetetrahydrofolate + ammonium + dihydrolipoamide  (mitochondrion)
   Genes: GCV3 and GCV1 and LPD1 and GCV2

232. 3-methyl-2-oxobutanoate hydroxymethyltransferase, EC 2.1.2.11
   3-methyl-2-oxobutanoate + 5,10-methylenetetrahydrofolate + H2O => 2-dehydropantoate + THF  (mitochondrion)
   Genes: ECM31

233. glycine cleavage system, EC 1.4.4.2, 1.8.1.4, 2.1.2.10
   L-glycine + NAD + THF => 5,10-methylenetetrahydrofolate + ammonium + CO2 + NADH  (mitochondrion)
   Genes: GCV3 and GCV1 and LPD1 and GCV2

234. glycine hydroxymethyltransferase, EC 2.1.2.1
   L-serine + THF <=> 5,10-methylenetetrahydrofolate + H2O + L-glycine  (mitochondrion)
   Genes: SHM1

235. 5-aminolevulinate synthase, EC 2.3.1.37
   H+ + L-glycine + succinyl-CoA => 5-aminolevulinate + CO2 + CoA  (mitochondrion)
   Genes: HEM1

236. glycine-cleavage complex (lipoylprotein), EC 1.4.4.2, 1.8.1.4, 2.1.2.10
   H+ + L-glycine + lipoylprotein => CO2 + S(8)-aminomethyldihydrolipoylprotein  (mitochondrion)
   Genes: GCV3 and GCV1 and LPD1 and GCV2

237. glycine-cleavage complex (lipoylprotein), EC 1.4.4.2, 1.8.1.4, 2.1.2.10
   S(8)-aminomethyldihydrolipoylprotein + THF => 5,10-methylenetetrahydrofolate + ammonium + dihydrolipoylprotein  (mitochondrion)
   Genes: GCV3 and GCV1 and LPD1 and GCV2

238. glycine-cleavage complex (lipoylprotein), EC 1.4.4.2, 1.8.1.4, 2.1.2.10
   dihydrolipoylprotein + NAD => H+ + lipoylprotein + NADH  (mitochondrion)
   Genes: GCV3 and GCV1 and LPD1 and GCV2

239. succinate-CoA ligase (ADP-forming), EC 6.2.1.5
   ADP + phosphate + succinyl-CoA => ATP + CoA + succinate  (mitochondrion)
   Genes: LSC2 and LSC1

240. succinate dehydrogenase (ubiquinone-6), EC 1.3.5.1
   succinate + ubiquinone-6 <=> fumarate + ubiquinol-6  (mitochondrion)
   Genes: SDH4 and SDH1 and SDH3 and SDH2

241. fumarase, EC 4.2.1.2
   fumarate + H2O <=> (S)-malate  (mitochondrion)
   Genes: FUM1

242. malate dehydrogenase, EC 1.1.1.37
   (S)-malate + NAD <=> H+ + NADH + oxaloacetate  (mitochondrion)
   Genes: MDH1

243. 2-methylcitrate synthase, EC 2.3.3.1
   H2O + oxaloacetate + propionyl-CoA => 2-methylcitrate + CoA + H+  (mitochondrion)
   Genes: CIT3

244. valine transaminase, mitochondiral, EC 2.6.1.42
   2-oxoglutarate + L-valine <=> 3-methyl-2-oxobutanoate + L-glutamate  (mitochondrion)
   Genes: BAT1

245. ornithine transacetylase, EC 2.3.1.1, 2.3.1.35
   L-glutamate + N(2)-acetyl-L-ornithine => N-acetyl-L-glutamate + ornithine  (mitochondrion)
   Genes: ARG7

246. isocitrate dehydrogenase, EC 1.1.1.42
   isocitrate + NADP(+) => 2-oxoglutarate + CO2 + NADPH  (mitochondrion)
   Genes: IDP1

247. aldehyde dehydrogenase (indole-3-acetaldehyde, NADP), EC 1.2.1.5
   H2O + indol-3-ylacetaldehyde + NADP(+) => 2 H+ + indole-3-acetate + NADPH  (mitochondrion)
   Genes: ALD5

248. 3-isopropylmalate dehydratase, EC 4.2.1.33
   (2R,3S)-3-isopropylmalate <=> 2-isopropylmaleic acid + H2O  (cytoplasm)
   Genes: LEU1 or yHMPu5000034952_Citeromyces_siamensis@Seq_6028

249. 3-isopropylmalate dehydrogenase, EC 1.1.1.85
   (2R,3S)-3-isopropylmalate + NAD => (2S)-2-isopropyl-3-oxosuccinate + H+ + NADH  (cytoplasm)
   Genes: LEU2

250. 2-oxo-4-methyl-3-carboxypentanoate decarboxylation, EC 2.6.1.42
   (2S)-2-isopropyl-3-oxosuccinate + H+ => 4-methyl-2-oxopentanoate + CO2  (cytoplasm)
   Genes: BAT1

251. 4-hydroxy-L-threonine synthase, EC 4.2.3.1
   4-(phosphonooxy)-L-threonine + H2O => 4-hydroxy-L-threonine + phosphate  (cytoplasm)
   Genes: THR4

252. acetyl-CoA C-acyltransferase (palmitoyl-CoA), EC 2.3.1.16
   3-oxooctadecanoyl-CoA + CoA => acetyl-CoA + palmitoyl-CoA  (peroxisome)
   Genes: POT1

253. citrate synthase, peroxisomal, EC 2.3.3.16
   acetyl-CoA + H2O + oxaloacetate => citrate + CoA + H+  (peroxisome)
   Genes: CIT1

254. malate synthase, EC 2.3.3.9
   acetyl-CoA + glyoxylate + H2O => (S)-malate + CoA + H+  (peroxisome)
   Genes: MLS1

255. malate dehydrogenase, peroxisomal, EC 1.1.1.37
   (S)-malate + NAD <=> H+ + NADH + oxaloacetate  (peroxisome)
   Genes: MDH3

256. aspartate transaminase, EC 2.6.1.1
   2-oxoglutarate + L-aspartate <=> L-glutamate + oxaloacetate  (peroxisome)
   Genes: AAT2

257. tyrosine transaminase, EC 2.6.1.1
   3-(4-hydroxyphenyl)pyruvate + L-glutamate => 2-oxoglutarate + L-tyrosine  (peroxisome)
   Genes: AAT2

258. L-erythro-4-hydroxyglutamate:2-oxoglutarate aminotransferase, EC 2.6.1.1
   2-oxoglutarate + erythro-4-hydroxy-L-glutamic acid => 4-hydroxy-2-oxoglutarate + L-glutamate  (peroxisome)
   Genes: AAT2

259. acyl-CoA oxidase (hexadecanoyl-CoA), EC 1.3.3.6
   oxygen + palmitoyl-CoA => hexadec-2-enoyl-CoA + hydrogen peroxide  (peroxisome)
   Genes: POX1

260. peroxisomal acyl-CoA thioesterase, EC 3.1.2.2
   H2O + palmitoyl-CoA => CoA + H+ + palmitate  (peroxisome)
   Genes: TES1

261. acetyl-CoA C-acyltransferase (tetracosanoyl-CoA), EC 2.3.1.16
   3-oxohexacosanoyl-CoA + CoA => acetyl-CoA + tetracosanoyl-CoA  (peroxisome)
   Genes: POT1

262. acyl-CoA oxidase (tetracosanoyl-CoA), EC 1.3.3.6
   oxygen + tetracosanoyl-CoA => hydrogen peroxide + trans-tetracos-2-enoyl-CoA  (peroxisome)
   Genes: POX1

263. acetyl-CoA C-acyltransferase (myristoyl-CoA), EC 2.3.1.16
   3-oxopalmitoyl-CoA + CoA => acetyl-CoA + myristoyl-CoA  (peroxisome)
   Genes: POT1

264. acyl-CoA oxidase (tetradecanoyl-CoA), EC 1.3.3.6
   myristoyl-CoA + oxygen => hydrogen peroxide + trans-tetradec-2-enoyl-CoA  (peroxisome)
   Genes: POX1

265. peroxisomal acyl-CoA thioesterase, EC 3.1.2.2
   H2O + myristoyl-CoA => CoA + H+ + myristate  (peroxisome)
   Genes: TES1

266. acetyl-CoA C-acyltransferase (lauroyl-CoA), EC 2.3.1.16
   3-oxotetradecanoyl-CoA + CoA => acetyl-CoA + lauroyl-CoA  (peroxisome)
   Genes: POT1

267. acyl-CoA oxidase (dodecanoyl-CoA), EC 1.3.3.6
   lauroyl-CoA + oxygen => hydrogen peroxide + trans-dodec-2-enoyl-CoA  (peroxisome)
   Genes: POX1

268. peroxisomal acyl-CoA thioesterase, EC 3.1.2.2
   H2O + lauroyl-CoA => CoA + H+ + laurate  (peroxisome)
   Genes: TES1

269. acetyl-CoA C-acyltransferase (octanoyl-CoA), EC 2.3.1.16
   3-oxodecanoyl-CoA + CoA => acetyl-CoA + octanoyl-CoA  (peroxisome)
   Genes: POT1

270. peroxisomal acyl-CoA thioesterase, EC 3.1.2.2
   H2O + octanoyl-CoA => CoA + H+ + octanoate  (peroxisome)
   Genes: TES1

271. acyl-CoA oxidase (octanoyl-CoA), EC 1.3.3.6
   octanoyl-CoA + oxygen => hydrogen peroxide + trans-oct-2-enoyl-CoA  (peroxisome)
   Genes: POX1

272. acetyl-CoA C-acyltransferase (decanoyl-CoA), EC 2.3.1.16
   3-oxolauroyl-CoA + CoA => acetyl-CoA + decanoyl-CoA  (peroxisome)
   Genes: POT1

273. acyl-CoA oxidase (decanoyl-CoA), EC 1.3.3.6
   decanoyl-CoA + oxygen => hydrogen peroxide + trans-dec-2-enoyl-CoA  (peroxisome)
   Genes: POX1

274. peroxisomal acyl-CoA thioesterase, EC 3.1.2.2
   decanoyl-CoA + H2O => CoA + decanoate + H+  (peroxisome)
   Genes: TES1

275. acetyl-CoA synthetase nuclear, EC 6.2.1.1
   acetate + ATP + CoA => acetyl-CoA + AMP + diphosphate  (nucleus)
   Genes: ACS1

276. acyl-CoA oxidase (hexacosanoyl-CoA), EC 1.3.3.6
   hexacosanoyl-CoA + oxygen => hydrogen peroxide + trans-hexacos-2-enoyl-CoA  (peroxisome)
   Genes: POX1

277. adenosine monophosphate deaminase, EC 3.5.4.6
   AMP + H+ + H2O => ammonium + IMP  (cytoplasm)
   Genes: AMD1

278. adenylate kinase, EC 2.7.4.3
   AMP + ATP => 2 ADP  (cytoplasm)
   Genes: FAP7 or ADK1

279. adenylate kinase, EC 2.7.4.10
   AMP + ATP => 2 ADP  (mitochondrion)
   Genes: ADK2

280. adenylate kinase (GTP), EC 2.7.4.10
   AMP + GTP <=> ADP + GDP  (mitochondrion)
   Genes: ADK2

281. mitochondrial alcohol dehydrogenase, EC 1.1.1.1
   acetaldehyde + H+ + NADH => ethanol + NAD  (mitochondrion)
   Genes: ADH4 or ADH3

282. aldehyde dehydrogenase (2-methylbutanol, NAD), EC 1.1.1.1
   2-methylbutanal + H+ + NADH => 2-methylbutanol + NAD  (mitochondrion)
   Genes: ADH4 or ADH3

283. aldehyde dehydrogenase (2-phenylethanol, NAD), EC 1.1.1.-, 1.1.1.1, 1.1.1.284
   H+ + NADH + phenylacetaldehyde => 2-phenylethanol + NAD  (cytoplasm)
   Genes: ADH3 or SFA1

284. aldehyde dehydrogenase (2-phenylethanol, NAD), EC 1.1.1.1
   H+ + NADH + phenylacetaldehyde => 2-phenylethanol + NAD  (mitochondrion)
   Genes: ADH4 or ADH3

285. aldehyde dehydrogenase (2-phenylethanol, NADP), EC 1.1.1.2
   H+ + NADPH + phenylacetaldehyde => 2-phenylethanol + NADP(+)  (cytoplasm)
   Genes: ADH7

286. aldehyde dehydrogenase (3-aminopropanal, NAD), EC 1.2.1.3
   3-aminopropanal + H2O + NAD => beta-alanine + 2 H+ + NADH  (cytoplasm)
   Genes: HFD1 or ALD2 or Schizosaccharomyces_pombe@Seq_1059

287. aldehyde dehydrogenase (acetylaldehyde, NAD), EC 1.2.1.5
   acetaldehyde + H2O + NAD => acetate + 2 H+ + NADH  (mitochondrion)
   Genes: ALD5

288. aldehyde dehydrogenase (indole-3-acetaldehyde, NAD), EC 1.2.1.5
   H2O + indol-3-ylacetaldehyde + NAD => 2 H+ + indole-3-acetate + NADH  (mitochondrion)
   Genes: ALD5

289. aldehyde dehydrogenase (isoamyl alcohol, NAD), EC 1.1.1.1
   3-methylbutanal + H+ + NADH => isoamylol + NAD  (mitochondrion)
   Genes: ADH4 or ADH3

290. aldehyde dehydrogenase (isobutyl alcohol, NAD), EC 1.1.1.1
   H+ + isobutyraldehyde + NADH => isobutanol + NAD  (mitochondrion)
   Genes: ADH4 or ADH3

291. aldehyde dehydrogenase (phenylacetaldehyde, NAD), EC 1.2.1.3
   H2O + NAD + phenylacetaldehyde => 2 H+ + NADH + phenylacetic acid  (cytoplasm)
   Genes: ALD2 or yHMPu5000035268_Wickerhamomyces_hampshirensis@Seq_4803 or Stagonospora_nodorum@Seq_5750 or yHMPu5000034952_Citeromyces_siamensis@Seq_7735

292. aldehyde dehydrogenase (tryptophol, NAD), EC 1.1.1.1
   H+ + indol-3-ylacetaldehyde + NADH => NAD + tryptophol  (mitochondrion)
   Genes: ADH4 or ADH3

293. Aminobutyraldehyde dehydrogenase, EC 1.2.1.5
   4-aminobutanal + H2O + NAD => gamma-aminobutyrate + 2 H+ + NADH  (mitochondrion)
   Genes: ALD5

294. C-5 sterol desaturase, EC 1.14.19.20
   episterol + H+ + NADPH + oxygen => ergosta-5,7,24(28)-trien-3beta-ol + 2 H2O + NADP(+)  (cytoplasm)
   Genes: ERG3

295. catalase, EC 1.11.1.6
   2 hydrogen peroxide => 2 H2O + oxygen  (cytoplasm)
   Genes: CTT1

296. catalase, EC 1.11.1.6
   2 hydrogen peroxide => 2 H2O + oxygen  (peroxisome)
   Genes: CTA1

297. cis-prenyltransferase step 01, EC 2.5.1.87
   farnesyl diphosphate + isopentenyl diphosphate => diphosphate + geranylgeranyl diphosphate  (lipid particle)
   Genes: RER2 or SRT1

298. cis-prenyltransferase step 02, EC 2.5.1.87
   geranylgeranyl diphosphate + isopentenyl diphosphate => diphosphate + pentaprenyl diphosphate  (lipid particle)
   Genes: RER2 or SRT1

299. cis-prenyltransferase step 03, EC 2.5.1.87
   isopentenyl diphosphate + pentaprenyl diphosphate => diphosphate + hexaprenyl diphosphate  (lipid particle)
   Genes: RER2 or SRT1

300. cis-prenyltransferase step 04, EC 2.5.1.87
   hexaprenyl diphosphate + isopentenyl diphosphate => diphosphate + heptaprenyl diphosphate  (lipid particle)
   Genes: RER2 or SRT1

301. cis-prenyltransferase step 05, EC 2.5.1.87
   heptaprenyl diphosphate + isopentenyl diphosphate => diphosphate + octaprenyl diphosphate  (lipid particle)
   Genes: RER2 or SRT1

302. cis-prenyltransferase step 06, EC 2.5.1.87
   isopentenyl diphosphate + octaprenyl diphosphate => diphosphate + nonaprenyl diphosphate  (lipid particle)
   Genes: RER2 or SRT1

303. cis-prenyltransferase step 07, EC 2.5.1.87
   isopentenyl diphosphate + nonaprenyl diphosphate => decaprenyl diphosphate + diphosphate  (lipid particle)
   Genes: RER2 or SRT1

304. cis-prenyltransferase step 08, EC 2.5.1.87
   decaprenyl diphosphate + isopentenyl diphosphate => diphosphate + undecaprenyl diphosphate  (lipid particle)
   Genes: RER2 or SRT1

305. cis-prenyltransferase step 09, EC 2.5.1.87
   isopentenyl diphosphate + undecaprenyl diphosphate => diphosphate + dodecaprenyl diphosphate  (lipid particle)
   Genes: RER2 or SRT1

306. cis-prenyltransferase step 10, EC 2.5.1.87
   dodecaprenyl diphosphate + isopentenyl diphosphate => diphosphate + tridecaprenyl diphosphate  (lipid particle)
   Genes: RER2 or SRT1

307. cis-prenyltransferase step 11, EC 2.5.1.87
   isopentenyl diphosphate + tridecaprenyl diphosphate => diphosphate + tetradecaprenyl diphosphate  (lipid particle)
   Genes: RER2 or SRT1

308. cis-prenyltransferase step 12, EC 2.5.1.87
   isopentenyl diphosphate + tetradecaprenyl diphosphate => diphosphate + pentadecaprenyl diphosphate  (lipid particle)
   Genes: RER2 or SRT1

309. cis-prenyltransferase step 13, EC 2.5.1.87
   isopentenyl diphosphate + pentadecaprenyl diphosphate => diphosphate + hexadecaprenyl diphosphate  (lipid particle)
   Genes: RER2 or SRT1

310. cis-prenyltransferase step 14, EC 2.5.1.87
   hexadecaprenyl diphosphate + isopentenyl diphosphate <=> diphosphate + heptadecaprenyl diphosphate  (lipid particle)
   Genes: RER2 or SRT1

311. cis-prenyltransferase step 15, EC 2.5.1.87
   heptadecaprenyl diphosphate + isopentenyl diphosphate <=> diphosphate + octadecaprenyl diphosphate  (lipid particle)
   Genes: RER2 or SRT1

312. cis-prenyltransferase step 16, EC 2.5.1.87
   isopentenyl diphosphate + octadecaprenyl diphosphate => diphosphate + nonadecaprenyl diphosphate  (lipid particle)
   Genes: RER2 or SRT1

313. cis-prenyltransferase step 17, EC 2.5.1.87
   isopentenyl diphosphate + nonadecaprenyl diphosphate => diphosphate + icosaprenyl diphosphate  (lipid particle)
   Genes: RER2 or SRT1

314. cis-prenyltransferase step 18, EC 2.5.1.87
   icosaprenyl diphosphate + isopentenyl diphosphate => diphosphate + henicosaprenyl diphosphate  (lipid particle)
   Genes: RER2 or SRT1

315. cis-prenyltransferase step 19, EC 2.5.1.87
   henicosaprenyl diphosphate + isopentenyl diphosphate => diphosphate + docosaprenyl diphosphate  (lipid particle)
   Genes: RER2 or SRT1

316. citrate to cis-aconitate(3-), cytoplasmic, EC 4.2.1.3
   citrate <=> cis-aconitate + H2O  (cytoplasm)
   Genes: ACO2

317. cis-aconitate(3-) to isocitrate, EC 4.2.1.3
   cis-aconitate + H2O <=> isocitrate  (cytoplasm)
   Genes: ACO2

318. isocitrate lyase, EC 4.1.3.1, 4.1.3.30
   isocitrate => glyoxylate + succinate  (cytoplasm)
   Genes: ICL1

319. cysteine synthase, EC 2.5.1.47, 2.5.1.49
   hydrogen sulfide + O-acetyl-L-serine => acetate + H+ + L-cysteine  (cytoplasm)
   Genes: MET17

320. cystathionine gamma-synthase, EC 2.5.1.48
   L-cysteine + O-acetyl-L-homoserine => acetate + H+ + L-cystathionine  (cytoplasm)
   Genes: YML082W

321. cystathionine b-lyase, EC 4.4.1.8
   H2O + L-cystathionine => ammonium + L-homocysteine + pyruvate  (cytoplasm)
   Genes: IRC7 or STR3

322. 5-methyltetrahydropteroyltriglutamate-homocysteine S-methyltransferase, EC 2.1.1.14
   5-methyltetrahydropteroyltri-L-glutamic acid + L-homocysteine => L-methionine + tetrahydropteroyltri-L-glutamic acid  (cytoplasm)
   Genes: MET6

323. methionine synthase, EC 2.1.1.14
   5-methyltetrahydrofolate + L-homocysteine => H+ + L-methionine + THF  (cytoplasm)
   Genes: MET6

324. formaldehyde dehydrogenase, EC 1.1.1.-, 1.1.1.1, 1.1.1.284
   formaldehyde + glutathione + NAD => H+ + NADH + S-formylglutathione  (cytoplasm)
   Genes: SFA1

325. glucan 1,4-alpha-glucosidase, EC 2.4.1.25, 3.2.1.33
   glycogen + H2O => D-glucose  (cytoplasm)
   Genes: GDB1

326. hexokinase (D-glucose:ATP), EC 2.7.1.1, 2.7.1.2
   ATP + D-glucose => ADP + D-glucose 6-phosphate + H+  (cytoplasm)
   Genes: NGK1 or EMI2 or HXK2

327. phosphoglucomutase, EC 5.4.2.2
   D-glucose 6-phosphate <=> D-glucose 1-phosphate  (cytoplasm)
   Genes: PGM1

328. glutamate-5-semialdehyde dehydrogenase, EC 1.2.1.41
   H+ + L-gamma-glutamyl phosphate + NADPH => L-glutamic 5-semialdehyde + NADP(+) + phosphate  (cytoplasm)
   Genes: PRO2

329. glycogen phosphorylase, EC 2.4.1.1
   glycogen + phosphate => D-glucose 1-phosphate  (cytoplasm)
   Genes: GPH1

330. GTP cyclohydrolase II, EC 3.5.4.25
   GTP + 3 H2O => 2,5-diamino-4-hydroxy-6-(5-phosphoribosylamino)pyrimidine + diphosphate + formate + 2 H+  (cytoplasm)
   Genes: RIB1

331. hexokinase (D-fructose:ATP), EC 2.7.1.1
   ATP + D-fructose => ADP + D-fructose 6-phosphate + H+  (cytoplasm)
   Genes: NGK1 or HXK2

332. hexokinase (D-mannose:ATP), EC 2.7.1.1
   ATP + D-mannose => ADP + D-mannose 6-phosphate + H+  (cytoplasm)
   Genes: NGK1 or HXK2

333. phosphomannomutase, EC 5.4.2.8
   D-mannose 1-phosphate <=> D-mannose 6-phosphate  (cytoplasm)
   Genes: SEC53

334. isocitrate dehydrogenase (NADP+), peroxisomal, EC 1.1.1.42
   isocitrate + NADP(+) => 2-oxoglutarate + CO2 + NADPH  (peroxisome)
   Genes: IDP1

335. itaconate-CoA ligase (ADP-forming), EC 6.2.1.5
   ATP + CoA + itaconate <=> ADP + itaconyl-CoA + phosphate  (mitochondrion)
   Genes: LSC2 and LSC1

336. L-allo-threonine aldolase, EC 4.1.2.48
   L-allothreonine => acetaldehyde + L-glycine  (cytoplasm)
   Genes: GLY1

337. L-hydroxyproline reductase (NADP), EC 1.5.1.2
   1-pyrroline-3-hydroxy-5-carboxylic acid + 2 H+ + NADPH => L-proline + NADP(+)  (cytoplasm)
   Genes: PRO3

338. L-serine deaminase, EC 4.3.1.17, 4.3.1.19
   L-serine => ammonium + pyruvate  (cytoplasm)
   Genes: CHA1

339. L-threonine deaminase, EC 4.3.1.19
   L-threonine => 2-oxobutanoate + ammonium  (mitochondrion)
   Genes: ILV1

340. 2-aceto-2-hydroxybutanoate synthase, EC 2.2.1.6
   2-oxobutanoate + H+ + pyruvate => (S)-2-acetyl-2-hydroxybutanoate + CO2  (mitochondrion)
   Genes: (ILV6 and ILV2) or ILV2

341. ketol-acid reductoisomerase (2-aceto-2-hydroxybutanoate), EC 1.1.1.86
   (S)-2-acetyl-2-hydroxybutanoate + H+ + NADPH => (2R,3R)-2,3-dihydroxy-3-methylpentanoate + NADP(+)  (mitochondrion)
   Genes: ILV5

342. dihydroxy-acid dehydratase (2,3-dihydroxy-3-methylpentanoate), EC 4.2.1.9
   (2R,3R)-2,3-dihydroxy-3-methylpentanoate => (S)-3-methyl-2-oxopentanoate + H2O  (mitochondrion)
   Genes: ILV3

343. lanosterol synthase, EC 5.4.99.7
   (S)-2,3-epoxysqualene => lanosterol  (cytoplasm)
   Genes: ERG7

344. cytochrome P450 lanosterol 14-alpha-demethylase (NADP), EC 1.14.13.70, 1.6.2.4
   2 H+ + lanosterol + 3 NADPH + 3 oxygen => 4,4-dimethyl-5alpha-cholesta-8,14,24-trien-3beta-ol + formate + 4 H2O + 3 NADP(+)  (cytoplasm)
   Genes: ERG11 and NCP1

345. C-14 sterol reductase, EC 1.3.1.70
   4,4-dimethyl-5alpha-cholesta-8,14,24-trien-3beta-ol + H+ + NADPH => 14-demethyllanosterol + NADP(+)  (cytoplasm)
   Genes: ERG24

346. mannose-1-phosphate guanylyltransferase, EC 2.7.7.13
   D-mannose 1-phosphate + GTP + H+ => diphosphate + GDP-alpha-D-mannose  (cytoplasm)
   Genes: PSA1

347. methylisocitrate lyase, EC 4.1.3.30
   (2S,3R)-3-hydroxybutane-1,2,3-tricarboxylic acid => pyruvate + succinate  (mitochondrion)
   Genes: ICL2

348. acetolactate synthase, EC 2.2.1.6
   H+ + 2 pyruvate => 2-acetyllactic acid + CO2  (mitochondrion)
   Genes: (ILV6 and ILV2) or ILV2

349. acetohydroxy acid isomeroreductase, EC 1.1.1.86
   2-acetyllactic acid + H+ + NADPH => (R)-2,3-dihydroxy-3-methylbutanoate + NADP(+)  (mitochondrion)
   Genes: ILV5

350. dihydroxy-acid dehydratase (2,3-dihydroxy-3-methylbutanoate), EC 4.2.1.9
   (R)-2,3-dihydroxy-3-methylbutanoate => 3-methyl-2-oxobutanoate + H2O  (mitochondrion)
   Genes: ILV3

351. pyruvate dehydrogenase, EC 1.2.4.1, 1.8.1.4, 2.3.1.12
   CoA + NAD + pyruvate => acetyl-CoA + CO2 + NADH  (mitochondrion)
   Genes: PDB1 and PDA1 and LPD1 and PDX1 and LAT1

352. nucleoside diphosphate kinase, EC 2.7.4.6
   ATP + dADP => ADP + dATP  (cytoplasm)
   Genes: YNK1

353. nucleoside diphosphate kinase, EC 2.7.4.6
   ATP + dCDP => ADP + dCTP  (cytoplasm)
   Genes: YNK1

354. nucleoside diphosphate kinase, EC 2.7.4.6
   ATP + dGDP => ADP + dGTP  (cytoplasm)
   Genes: YNK1

355. nucleoside diphosphate kinase, EC 2.7.4.6
   ATP + dTDP => ADP + dTTP  (cytoplasm)
   Genes: YNK1

356. nucleoside diphosphate kinase, EC 2.7.4.6
   ATP + GDP => ADP + GTP  (cytoplasm)
   Genes: YNK1

357. nucleoside diphosphate kinase, EC 2.7.4.6
   ATP + IDP => ADP + ITP  (cytoplasm)
   Genes: YNK1

358. nucleoside diphosphate kinase, EC 2.7.4.6
   ATP + dIDP <=> ADP + dITP  (cytoplasm)
   Genes: YNK1

359. nucleoside diphosphate kinase, EC 2.7.4.6
   ATP + dUDP <=> ADP + dUTP  (cytoplasm)
   Genes: YNK1

360. nucleoside-diphosphate kinase (ATP:UDP), EC 2.7.4.6
   ATP + UDP => ADP + UTP  (cytoplasm)
   Genes: YNK1

361. O-acetylhomoserine (thiol)-lyase, EC 2.5.1.47, 2.5.1.49
   methanethiol + O-acetyl-L-homoserine => acetate + H+ + L-methionine  (cytoplasm)
   Genes: MET17

362. O-acetylhomoserine (thiol)-lyase, EC 2.5.1.47, 2.5.1.49
   hydrogen sulfide + O-acetyl-L-homoserine => acetate + H+ + L-homocysteine  (cytoplasm)
   Genes: MET17

363. porphobilinogen synthase, EC 4.2.1.24
   2 5-aminolevulinate => H+ + 2 H2O + porphobilinogen  (cytoplasm)
   Genes: HEM2

364. hydroxymethylbilane synthase, EC 2.5.1.61
   H2O + 4 porphobilinogen => 4 ammonium + preuroporphyrinogen  (cytoplasm)
   Genes: HEM3

365. uroporphyrinogen-III synthase, EC 4.2.1.75
   preuroporphyrinogen => H2O + uroporphyrinogen III  (cytoplasm)
   Genes: HEM4

366. uroporphyrinogen decarboxylase (uroporphyrinogen III), EC 4.1.1.37
   4 H+ + uroporphyrinogen III => 4 CO2 + coproporphyrinogen III  (cytoplasm)
   Genes: HEM12

367. coproporphyrinogen oxidase (O2 required), EC 1.3.3.3
   coproporphyrinogen III + 2 H+ + oxygen => 2 CO2 + 2 H2O + protoporphyrinogen  (cytoplasm)
   Genes: HEM13

368. proline oxidase (NAD), EC 1.5.5.2
   FAD + L-proline => 1-pyrroline-5-carboxylate + FADH2  (mitochondrion)
   Genes: PUT1

369. protoporphyrinogen oxidase, EC 1.3.3.4
   3 oxygen + 2 protoporphyrinogen => 6 H2O + 2 protoporphyrin  (mitochondrion)
   Genes: HEM14

370. ferrochelatase, EC 4.99.1.1
   iron(2+) + protoporphyrin => ferroheme b + 2 H+  (mitochondrion)
   Genes: HEM15

371. Heme O synthase, EC 2.5.1.-
   farnesyl diphosphate + ferroheme b + H2O => diphosphate + heme o  (mitochondrion)
   Genes: COX10

372. purine-nucleoside phosphorylase, EC 2.4.2.1, 2.4.2.28, 3.2.2.3
   nicotinamide ribose + phosphate => alpha-D-ribose 1-phosphate(2-) + H+ + nicotinamide  (cytoplasm)
   Genes: URH1 and MEU1 and PNP1

373. guanosine phosphorylase, EC 2.4.2.1
   guanosine + phosphate <=> alpha-D-ribose 1-phosphate(2-) + guanine  (cytoplasm)
   Genes: PNP1

374. inosine phosphorylase, EC 2.4.2.1
   inosine + phosphate <=> alpha-D-ribose 1-phosphate(2-) + hypoxanthine  (cytoplasm)
   Genes: PNP1

375. guanosine phosphorylase, EC 2.4.2.1
   guanosine + phosphate <=> alpha-D-ribose 1-phosphate(2-) + guanine  (mitochondrion)
   Genes: PNP1

376. pyrroline-5-carboxylate reductase, EC 1.5.1.2
   1-pyrroline-5-carboxylate + 2 H+ + NADPH => L-proline + NADP(+)  (cytoplasm)
   Genes: PRO3

377. riboflavin kinase, EC 2.7.1.26
   ATP + riboflavin => ADP + FMN + H+  (mitochondrion)
   Genes: FMN1